Butanoate metabolism in Streptococcus agalactiae FSL S3 026
Subsystem of AGORA2 Streptococcus agalactiae FSL S3 026, a genome-scale metabolic model of Streptococcus agalactiae FSL S3 026, version 2.01. It holds 5 reactions and 10 genes.

1. acetolactate decarboxylase (ACLDC), EC 4.1.1.5
   (S)-2-Acetolactate + proton → (R)-Acetoin + Carbon dioxide  (cytosol)
   Genes: SAG0012_RS0104320 or budA
   MetaNetX MNXR79588

2. acetoin dehydrogenase complex (ACTNDH), EC 2.3.1.190
   (R)-Acetoin + Coenzyme A + Nicotinamide adenine dinucleotide ⇌ Acetaldehyde + Acetyl-CoA + proton + Nicotinamide adenine dinucleotide - reduced  (cytosol)
   Genes: SAG0012_RS0106680 and SAG0012_RS0106685 and SAG0012_RS0106670 and SAG0012_RS0106675
   MetaNetX MNXR9077

3. R R butanediol dehydrogenase (BTDD_RR), EC 1.1.1.4
   R R 2 3 Butanediol + Nicotinamide adenine dinucleotide ⇌ (R)-Acetoin + proton + Nicotinamide adenine dinucleotide - reduced  (cytosol)
   Genes: SAG0012_RS0102065
   MetaNetX MNXR79587

4. acetoacetyl-CoA reductase reversible (PHPB2i)
   Acetoacetyl-CoA + proton + Nicotinamide adenine dinucleotide phosphate - reduced → (S)-3-hydroxybutanoyl-CoA(4-) + Nicotinamide adenine dinucleotide phosphate  (cytosol)
   Genes: (WP_000153114.1 or SAG0012_RS0108580) or (WP_000153114.1 or SAG0012_RS0108580)

5. succinate-semialdehyde dehydrogenase (NAD), reversible (SSALxr), EC 1.2.1.16, 1.2.1.24
   Water + Nicotinamide adenine dinucleotide + Succinic semialdehyde ⇌ 2 proton + Nicotinamide adenine dinucleotide - reduced + Succinate  (cytosol)
   Genes: SAG0012_RS0111820
   MetaNetX MNXR4909

Genes: SAG0012_RS0104320, budA, SAG0012_RS0106680, SAG0012_RS0106685, SAG0012_RS0106670, SAG0012_RS0106675, SAG0012_RS0102065, WP_000153114.1, SAG0012_RS0108580, SAG0012_RS0111820